Histidine metabolism in an organism or community that the file does not name
Subsystem of GFM_MEintmetabat283_SEED_model (celawson87/reverseEcology), a genome-scale metabolic model of an organism or community that the file does not name. It holds 11 reactions and 11 genes.
The model file names no subsystems; reactions are grouped by the subsystem or pathway that their identifiers have in BiGG, VMH, KEGG or MetaCyc, so a group may be only a fragment of its pathway.

1. L-Histidinol-phosphate phosphohydrolase (rxn02160_c0), EC 3.1.3.15
   H2O + L-histidinol-phosphate => L-Histidinol + H+ + Phosphate  (cytosol_0)
   Genes: kb|g.236091.CDS.604

2. L-Histidinol:NAD+ oxidoreductase (rxn02159_c0), EC 1.1.1.23
   L-Histidinol + NAD <=> L-Histidinal + H+ + NADH  (cytosol_0)
   Genes: kb|g.236091.CDS.605

3. L-Histidinal:NAD+ oxidoreductase (rxn00863_c0), EC 1.1.1.23
   L-Histidinal + H2O + NAD => 2 H+ + L-Histidine + NADH  (cytosol_0)
   Genes: kb|g.236091.CDS.605

4. Imidazole acetaldehyde:NAD+ oxidoreductase (rxn02853_c0), EC 1.2.1.3
   Imidazole acetaldehyde + H2O + NAD => 2 H+ + NADH + 4-Imidazoleacetate  (cytosol_0)
   Genes: kb|g.236091.CDS.401 or kb|g.236091.CDS.400

5. 5-Amino-2-oxopentanoate:2-oxoglutarate aminotransferase (rxn02320_c0), EC 2.6.1.9
   L-histidinol-phosphate + 2-Oxoglutarate <=> imidazole acetol-phosphate + L-Glutamate  (cytosol_0)
   Genes: kb|g.236091.CDS.606 and unknown gene

6. 1-(5-Phospho-D-ribosyl)-ATP:pyrophosphate phosphoribosyl-transferase (rxn00789_c0), EC 2.4.2.17
   ATP + PRPP => PPi + Phosphoribosyl-ATP  (cytosol_0)
   Genes: kb|g.236091.CDS.602

7. Phosphoribosyl-ATP pyrophosphohydrolase (rxn02834_c0), EC 3.6.1.31
   H2O + Phosphoribosyl-ATP => Phosphoribosyl-AMP + PPi  (cytosol_0)
   Genes: kb|g.236091.CDS.603 and unknown gene

8. 1-(5-phospho-D-ribosyl)-AMP 1,6-hydrolase (rxn02835_c0), EC 3.5.4.19
   H2O + Phosphoribosyl-AMP <=> phosphoribosylformiminoaicar-phosphate  (cytosol_0)
   Genes: kb|g.236091.CDS.603 and unknown gene

9. N-(5'-Phospho-D-ribosylformimino)-5-amino-1- (rxn03175_c0), EC 5.3.1.16
   phosphoribosylformiminoaicar-phosphate <=> phosphoribulosylformimino-AICAR-phosphate  (cytosol_0)
   Genes: kb|g.236091.CDS.609

10. Imidazole-glycerol-3-phosphate synthase (rxn03135_c0), EC 2.4.2.-, 4.1.3.-, 4.3.2.10
   phosphoribulosylformimino-AICAR-phosphate + L-Glutamine => H+ + AICAR + L-Glutamate + D-erythro-imidazol-glycerol-phosphate  (cytosol_0)
   Genes: kb|g.236091.CDS.610 and kb|g.236091.CDS.608

11. D-erythro-1-(Imidazol-4-yl)glycerol 3-phosphate hydro-lyase (rxn02473_c0), EC 4.2.1.19
   D-erythro-imidazol-glycerol-phosphate => imidazole acetol-phosphate + H2O  (cytosol_0)
   Genes: kb|g.236091.CDS.607

Genes: kb|g.236091.CDS.604, kb|g.236091.CDS.401, kb|g.236091.CDS.400, kb|g.236091.CDS.603, kb|g.236091.CDS.609, kb|g.236091.CDS.606, kb|g.236091.CDS.605, kb|g.236091.CDS.607, kb|g.236091.CDS.602, kb|g.236091.CDS.610, kb|g.236091.CDS.608